One subsystem of KBase model GCF_000463355.1, a genome-scale metabolic model of Streptococcus intermedius B196: 9 reactions and 4 genes.
The model file names no subsystems; reactions are grouped by the subsystem or pathway that their identifiers have in BiGG, VMH, KEGG or MetaCyc, so a group may be only a fragment of its pathway.

reaction | equation | compartment | EC | gene rule | PMID
Acetyl-L,L-diaminopimelate aminotransferase | 2-Oxoglutarate + N-acetyl-LL-2,6-diaminopimelate <-> L-Glutamate + L-2-Acetamido-6-oxopimelate | cytosol | 2.6.1.- | SIR_RS09950 | -
Acetyl-CoA:L-2,3,4,5-tetrahydrodipicolinate N2-acetyltransferase | H2O + Acetyl-CoA + tetrahydrodipicolinate <-> CoA + L-2-Acetamido-6-oxopimelate | cytosol | 2.3.1.89 | SIR_RS18315 | -
N6-Acetyl-LL-2,6-diaminoheptanedioate amidohydrolase | H2O + N-acetyl-LL-2,6-diaminopimelate <-> Acetate + LL-2,6-Diaminopimelate | cytosol | 3.5.1.47 | SIR_RS18310 | -
LL-2,6-Diaminoheptanedioate 2-epimerase | LL-2,6-Diaminopimelate -> meso-2,6-Diaminopimelate | cytosol | 5.1.1.7 | - | -
meso-2,6-diaminoheptanedioate carboxy-lyase (L-lysine-forming) | H+ + meso-2,6-Diaminopimelate -> CO2 + L-Lysine | cytosol | 4.1.1.20 | SIR_RS11630 | -
UDP-N-acetylmuramoyl-L-alanyl-D-glutamate:(L)-meso-2,6-diaminoheptanedioate gamma-ligase (ADP-forming) | ATP + meso-2,6-Diaminopimelate + UDP-N-acetylmuramoyl-L-alanyl-D-glutamate -> ADP + Phosphate + H+ + UDP-N-acetylmuramoyl-L-alanyl-D-gamma-glutamyl-meso-2-6-diaminopimelate | cytosol | 6.3.2.13 | - | -
UDP-N-acetylmuramoyl-L-alanyl-D-glutamyl-meso-2,6-diaminoheptanedioate:D-alanyl-D-alanine ligase(ADP-forming) | ATP + Ala-Ala + UDP-N-acetylmuramoyl-L-alanyl-D-gamma-glutamyl-meso-2-6-diaminopimelate -> ADP + Phosphate + H+ + UDP-N-acetylmuramoyl-L-alanyl-D-glutamyl-6-carboxy-L-lysyl-D-alanyl- D-alanine | cytosol | 6.3.2.10, 6.3.2.15 | - | -
rxn03012 | L-2-Amino-6-oxopimelate -> H2O + H+ + tetrahydrodipicolinate | cytosol | 3.5.99.- | - | -
2,3,4,5-Tetrahydrodipicolinate:NADP+ oxidoreductase | NADPH + H+ + Dihydrodipicolinate -> NADP + tetrahydrodipicolinate | cytosol | 1.3.1.26 | - | -

Genes: SIR_RS09950, SIR_RS18315, SIR_RS18310, SIR_RS11630

Subsystem: Lysine biosynthesis